A KEGG organism pathway
Organism: Chlamydia trachomatis L1/115 (Prokaryotes > Bacteria > Chlamydiota > Chlamydia)
Derived from the reference map by orthology, which does not show that the pathway is active here.

[Reactions]
Thiamin diphosphate => Thiamin triphosphate. Thiamin diphosphate + ADP <=> Thiamin triphosphate + AMP (R11319, EC 2.7.4.3). Catalysed by adenylate kinase: L1115_00130.
D-Glyceraldehyde 3-phosphate + Pyruvate => 1-Deoxy-D-xylulose 5-phosphate. Pyruvate + D-Glyceraldehyde 3-phosphate <=> 1-Deoxy-D-xylulose 5-phosphate + CO2 (R05636, EC 2.2.1.7). Catalysed by 1-deoxy-D-xylulose-5-phosphate synthase: L1115_00342.
[Enzyme]-cysteine + L-Cysteine => [Enzyme]-S-sulfanylcysteine. [Enzyme]-cysteine + L-Cysteine <=> [Enzyme]-S-sulfanylcysteine + L-Alanine (R07460, EC 2.8.1.7). Catalysed by cysteine desulfurase: L1115_00264, L1115_00762.

Name of this pathway: Thiamine metabolism - Chlamydia trachomatis L1/115
KEGG pathway ctlj00730
Class: Metabolism > Metabolism of cofactors and vitamins
